2-methylcitrate cycle II in an organism or community that the file does not name
Subsystem of gapfilled_cpd15793_c0 (C-CoMP-STC/GEM-mit1002), a genome-scale metabolic model of an organism or community that the file does not name. It holds 3 reactions.
The model file names no subsystems; reactions are grouped by the subsystem or pathway that their identifiers have in BiGG, VMH, KEGG or MetaCyc, so a group may be only a fragment of its pathway.

1. 2-methylcitrate synthase, EC 2.3.3.5
   H2O + Oxaloacetate + Propionyl-CoA → CoA + H+ + (1S,2S)-2-hydroxy-1-methylpropane-1,2,3-tricarboxylate  (cytosol)

2. 2-methylcitrate dehydratase (2-methyl-trans-aconitate forming), EC 4.2.1.117
   (1S,2S)-2-hydroxy-1-methylpropane-1,2,3-tricarboxylate ⇌ H2O + (1E)-1-methylprop-1-ene-1,2,3-tricarboxylate  (cytosol)

3. 2-methylaconitate isomerase
   (1E)-1-methylprop-1-ene-1,2,3-tricarboxylate ⇌ cis-2-Methylaconitate  (cytosol)